ROS detoxification in Escherichia coli TW10598
Subsystem of AGORA2 Escherichia coli TW10598, a genome-scale metabolic model of Escherichia coli TW10598, version 2.01. It holds 3 reactions and 6 genes.

reaction | equation | compartment | EC | gene rule | PMID
Superoxide Dismutase | 2 H+ + 2 superoxide → Hydrogen peroxide + O2 | cytosol | 1.15.1.1 | TW10598_RS24350 or TW10598_RS11175 or TW10598_RS11125 | -
hydrogen peroxide reductase (thioredoxin) | Hydrogen peroxide + Reduced thioredoxin → 2 H2O + Oxidized thioredoxin | cytosol | 1.11.1.7 | TW10598_RS23685 | -
Hydrogen-Peroxide:Hydrogen-Peroxide Oxidoreductase Ec:1.11.1.6 | 2 Hydrogen peroxide → 2 H2O + O2 | cytosol | 1.11.1.6 | TW10598_RS11585 or TW10598_RS24525 | -

Genes: TW10598_RS24350, TW10598_RS11175, TW10598_RS11125, TW10598_RS23685, TW10598_RS11585, TW10598_RS24525